One subsystem of Path2Models BMID000000141120, a genome-scale metabolic model of Roseobacter litoralis (strain ATCC 49566 / DSM 6996 / JCM 21268 / NBRC 15278 / OCh 149): 14 reactions and 27 genes.
The model assigns no subsystems; reactions are grouped by the KEGG pathway of their KEGG reaction, so a group may be only a fragment of its pathway. Arrows are two-way because the pipeline did not curate directions.

reaction | equation | compartment | EC | gene rule | PMID
(S)-3-Hydroxybutanoyl-CoA hydro-lyase | H2O + crotonoyl-CoA(4-) ⇌ (S)-3-hydroxybutanoyl-CoA(4-) | intracellular | 4.2.1.-, 4.2.1.116, 4.2.1.17, 4.2.1.55 | RLO149_c004640 or RLO149_c044580 or MetaCyc_GJEH_2425_MONOMER or MetaCyc_GJEH_2951_MONOMER or MetaCyc_GJEH_4268_MONOMER or MetaCyc_GJEH_4426_MONOMER | -
(S)-3-Hydroxybutanoyl-CoA:NADP+ oxidoreductase | H(+) + acetoacetyl-CoA(4-) + NADPH ⇌ (S)-3-hydroxybutanoyl-CoA(4-) + NADP(+) | intracellular | 1.1.1.157, 1.1.1.35 | RLO149_c034010 or RLO149_c004640 | -
4-hydroxybenzoate,NADPH:oxygen oxidoreductase (3-hydroxylating) | H2O + 3,4-dihydroxybenzoate + NADP(+) ⇌ H(+) + 4-hydroxybenzoate + dioxygen + NADPH | intracellular | 1.14.13.2, 1.14.13.33 | RLO149_c021620 or MetaCyc_GJEH_2146_MONOMER | -
4-hydroxybenzoate,NADH:oxygen oxidoreductase (3-hydroxylating) | H2O + 3,4-dihydroxybenzoate + NAD(+) ⇌ H(+) + NADH(2-) + 4-hydroxybenzoate + dioxygen | intracellular | 1.14.13.33 | RLO149_c021620 | -
4-Hydroxybenzoate:CoA ligase (AMP-forming) | diphosphate(3-) + AMP + 4-hydroxybenzoyl-CoA(4-) ⇌ CoA + 4-hydroxybenzoate + ATP | intracellular | 6.2.1.27 | MetaCyc_GJEH_4031_MONOMER | -
acetaldehyde:NAD+ oxidoreductase (CoA-acetylating) | H(+) + NADH(2-) + acetyl-CoA(4-) ⇌ CoA + acetaldehyde + NAD(+) | intracellular | 1.2.1.10 | MetaCyc_GJEH_1507_MONOMER | -
2-Hydroxymuconate semialdehyde:NAD+ 6-oxidoreductase | 2-Hydroxymuconate semialdehyde + H2O + NAD(+) ⇌ H(+) + NADH(2-) + (3E)-2-oxohex-3-enedioate | intracellular | 1.2.1.-, 1.2.1.32, 1.2.1.85 | MetaCyc_GJEH_3853_MONOMER | -
4-Oxalocrotonate carboxy-lyase | H(+) + (3E)-2-oxohex-3-enedioate ⇌ CO(2) + 2-Hydroxy-2,4-pentadienoate | intracellular | 4.1.1.77 | - | -
4-Carboxymuconolactone carboxy-lyase | H(+) + 2-(carboxylatomethyl)-5-oxo-2,5-dihydro-2-furoate(2-) ⇌ CO(2) + 5-oxo-4,5-dihydro-2-furylacetate | intracellular | 4.1.1.44 | RLO149_c006710 or RLO149_c024930 or MetaCyc_GJEH_671_MONOMER | -
4-carboxymethylbut-3-en-4-olide enol-lactonohydrolase | H2O + 5-oxo-4,5-dihydro-2-furylacetate ⇌ H(+) + 3-oxoadipate | intracellular | 3.1.1.24 | RLO149_c005010 or MetaCyc_GJEH_501_MONOMER | -
Protocatechuate:oxygen 3,4-oxidoreductase (decyclizing) | 2 H(+) + 3-carboxy-cis,cis-muconate(3-) ⇌ 3,4-dihydroxybenzoate + dioxygen | intracellular | 1.13.11.3 | RLO149_c006690 or RLO149_c006700 or MetaCyc_GJEH_669_MONOMER or MetaCyc_GJEH_670_MONOMER | -
Acetyl-CoA:acetyl-CoA C-acetyltransferase | CoA + acetoacetyl-CoA(4-) ⇌ 2 acetyl-CoA(4-) | intracellular | 2.3.1.16, 2.3.1.9 | RLO149_c004660 or RLO149_c027520 or RLO149_c039150 or RLO149_c044530 | -
2-Carboxy-2,5-dihydro-5-oxofuran-2-acetate lyase (decyclizing) | H(+) + 3-carboxy-cis,cis-muconate(3-) ⇌ 2-(carboxylatomethyl)-5-oxo-2,5-dihydro-2-furoate(2-) | intracellular | 5.5.1.2 | RLO149_c004990 or MetaCyc_GJEH_499_MONOMER | -
benzoyl-CoA:acceptor oxidoreductase | 2 H(+) + reduced ferredoxin + 4-hydroxybenzoyl-CoA(4-) ⇌ oxidized ferredoxin + H2O + benzoyl-CoA | intracellular | 1.3.7.9 | - | -

Subsystem: Benzoate degradation